iAF1260 (Alef125/Biology): Methylglyoxal Metabolism
Organism: an organism or community that the file does not name
8 reactions.
The model file names no subsystems; reactions are grouped by the subsystem or pathway that their identifiers have in BiGG, VMH, KEGG or MetaCyc, so a group may be only a fragment of its pathway.

reaction | equation | compartment | EC | gene rule | PMID
AACTOOR: Aminoacetone:oxygen oxidoreductase(deaminating)(flavin-containing) | Aminoacetone + H2O + O2 => Hydrogen peroxide + Methylglyoxal + Ammonium | cytosol | 1.4.3.21, 1.4.3.4, 1.4.3.6 | - | -
ALR2: Aldose reductase (methylglyoxal) | H+ + Methylglyoxal + NADPH => Acetol cytosol + NADP+ | cytosol | 1.1.1, 1.1.1.- | - | -
GLYOX3: Glyoxalase III | H2O + Methylglyoxal => H+ + lac-D | cytosol | 4.2.1.130 | - | -
LALDO2x: D-Lactaldehyde:NAD+ 1-oxidoreductase | H+ + Methylglyoxal + NADH => lald-D + NAD+ | cytosol | 1.1.1.78, 1.1.1.79 | - | -
LCARR_f: Lacaldehyde reductase (R-propane-1,2-diol forming) | H+ + lald-D + NADH <=> (R)-Propane-1,2-diol + NAD+ | cytosol | 1.1.1.77 | - | -
LGTHL: Lactoylglutathione lyase | Reduced glutathione + Methylglyoxal => (R)-S-Lactoylglutathione | cytosol | 4.4.1.5 | - | -
GLYOX: Hydroxyacylglutathione hydrolase | (R)-S-Lactoylglutathione + H2O => Reduced glutathione + H+ + lac-D | cytosol | 3.1.2.6 | - | -
MGSA: Methylglyoxal synthase | Dihydroxyacetone phosphate => Methylglyoxal + Phosphate | cytosol | 4.2.3.3 | - | -